Transport, extracellular in [Bacillus] selenitireducens MLS10
Subsystem of KBase model GCF_000093085.1, a genome-scale metabolic model of [Bacillus] selenitireducens MLS10. It holds 4 reactions and 5 genes.
The model file names no subsystems; reactions are grouped by the subsystem or pathway that their identifiers have in BiGG, VMH, KEGG or MetaCyc, so a group may be only a fragment of its pathway.

reaction | equation | compartment | EC | gene rule | PMID
Na+/Proline-L symporter | L-Proline [extracellular space] + Na+ [extracellular space] ⇌ L-Proline [cytosol] + Na+ [cytosol] | several | - | BSEL_RS05195 | -
L-lactate reversible transport via proton symport | H+ [extracellular space] + L-Lactate [extracellular space] ⇌ H+ [cytosol] + L-Lactate [cytosol] | several | - | BSEL_RS05050 and BSEL_RS12470 | -
phosphate transport in/out via three Na+ symporter | Phosphate [extracellular space] + 3 Na+ [extracellular space] ⇌ Phosphate [cytosol] + 3 Na+ [cytosol] | several | 2.A.58.-.- | BSEL_RS10220 and BSEL_RS11820 | -
calcium transport in/out via proton antiporter | Ca2+ [extracellular space] + H+ [cytosol] → Ca2+ [cytosol] + H+ [extracellular space] | several | 2.A.19.-.- | - | -